AGORA2 Parabacteroides merdae CL09T00C40: Glycine, serine, alanine, and threonine metabolism
Organism: Parabacteroides merdae CL09T00C40
20 reactions and 22 genes.
Reactions are grouped by the subsystem they have in other AGORA2 strains.

- L-aspartate + ATP => 4-Phospho-L-aspartate + ADP in the cytoplasm. aspartate kinase, irreversible, encoded by HMPREF1078_RS10385 or HMPREF1078_RS13550 or HMPREF1078_RS03630.
- L-Aspartate 4-semialdehyde + NADP+ + phosphate <=> 4-Phospho-L-aspartate + H+ + NADPH in the cytoplasm. aspartate-semialdehyde dehydrogenase (EC 1.2.1.11), encoded by HMPREF1078_RS05255. MetaNetX MNXR832.
- Choline sulfate + H2O => Choline + H+ + sulfate in the cytoplasm. Choline sulfate sulfohydrolase (EC 3.1.6.6), encoded by HMPREF1078_RS12225 or HMPREF1078_RS11470 or HMPREF1078_RS12920. MetaNetX MNXR1156.
- H+ + 3-hydroxypyruvate + NADH <=> D-glycerate + NAD+ in the cytoplasm. glycerate dehydrogenase (EC 1.1.1.29), encoded by HMPREF1078_RS06255 or HMPREF1078_RS09645. MetaNetX MNXR2769.
- H+ + 3-hydroxypyruvate + NADPH <=> D-glycerate + NADP+ in the cytoplasm. Glycerate dehydrogenase (NADP) (EC 1.1.1.79, 1.1.1.81), encoded by HMPREF1078_RS06255 or HMPREF1078_RS09645. MetaNetX MNXR3016.
- L-homoserine + NAD+ <=> L-Aspartate 4-semialdehyde + H+ + NADH in the cytoplasm. homoserine dehydrogenase (NADH) (EC 1.1.1.3), encoded by HMPREF1078_RS10385. MetaNetX MNXR3044.
- L-homoserine + NADP+ <=> L-Aspartate 4-semialdehyde + H+ + NADPH in the cytoplasm. homoserine dehydrogenase (NADPH) (EC 1.1.1.3), encoded by HMPREF1078_RS10385. MetaNetX MNXR3045.
- ATP + L-homoserine => ADP + H+ + O-phosphonato-L-homoserine(2-) in the cytoplasm. homoserine kinase (EC 2.7.1.39), no gene assigned. Rhea 13988; KEGG R01771; MetaNetX MNXR100737.
- H2O + O-phosphonato-L-homoserine(2-) => phosphate + L-threonine in the cytoplasm. Threonine Synthase (EC 4.2.3.1), encoded by HMPREF1078_RS10395. KEGG R01466; MetaNetX MNXR104846.
- L-threonine <=> Acetaldehyde + Glycine in the cytoplasm. Threonine Aldolase (EC 4.1.2.5), encoded by HMPREF1078_RS15770. MetaNetX MNXR5055.
- Glycine + H+ + Lipoylprotein => S-Aminomethyldihydrolipoylprotein + CO2 in the cytoplasm. glycine-cleavage complex (EC 1.4.4.2), encoded by HMPREF1078_RS15115. MetaNetX MNXR55549.
- S-Aminomethyldihydrolipoylprotein + 5,6,7,8-Tetrahydrofolate => Dihydrolipolprotein + 5,10-Methylenetetrahydrofolate + Ammonium in the cytoplasm. glycine cleavage complex (EC 2.1.2.10), encoded by HMPREF1078_RS10420 and HMPREF1078_RS05930. MetaNetX MNXR82977.
- Dihydrolipolprotein + NAD+ => H+ + Lipoylprotein + NADH in the cytoplasm. glycine-cleavage complex (EC 1.8.1.4), encoded by HMPREF1078_RS06625 or (HMPREF1078_RS05930 and HMPREF1078_RS15115) or unknown genes and HMPREF1078_RS05930). MetaNetX MNXR2572.
- L-serine + 5,6,7,8-Tetrahydrofolate <=> Glycine + H2O + 5,10-Methylenetetrahydrofolate in the cytoplasm. Glycine Hydroxymethyltransferase, Reversible (EC 2.1.2.1), encoded by HMPREF1078_RS02145. Rhea 15484; KEGG R00945; MetaNetX MNXR100142.
- Acetyl-CoA + Glycine <=> L-2-amino-3-oxobutanoic acid + CoA in the cytoplasm. glycine C-acetyltransferase (EC 2.3.1.29), encoded by HMPREF1078_RS09505. MetaNetX MNXR69171.
- NAD+ + L-threonine => L-2-amino-3-oxobutanoic acid + H+ + NADH in the cytoplasm. L-threonine dehydrogenase (EC 1.1.1.103), encoded by HMPREF1078_RS09500. MetaNetX MNXR69968.
- L-threonine => 2-Oxobutanoate + Ammonium in the cytoplasm. L-Threonine Deaminase (EC 4.3.1.19), no gene assigned. KEGG R00996; MetaNetX MNXR104714.
- 3-Phospho-D-glycerate + NAD+ <=> 3-phosphonatooxypyruvate(3-) + H+ + NADH in the cytoplasm. 3-Phospho-D-glycerateNAD+ 2-oxidoreductase (EC 1.1.1.95), encoded by HMPREF1078_RS15405. MetaNetX MNXR4184.
- 3-phosphonatooxypyruvate(3-) + L-glutamate => 2-Oxoglutarate + O-Phospho-L-serine in the cytoplasm. Phosphoserine Transaminase (EC 2.6.1.52), encoded by HMPREF1078_RS15400. Rhea 14332; KEGG R04173; MetaNetX MNXR103225.
- H2O + O-Phospho-L-serine => phosphate + L-serine in the cytoplasm. Phosphoserine Phosphatase (L-Serine) (EC 3.1.3.3), encoded by HMPREF1078_RS04830 or HMPREF1078_RS02320. Rhea 21211; KEGG R00582; MetaNetX MNXR103260.